A KEGG organism pathway
Organism: Alcaligenes faecalis JQ135 (Prokaryotes > Bacteria > Betaproteobacteria > Alcaligenes)
Genes are placed on KEGG's reference pathway by orthology. The organism may not use every step.

## Reactions
- L-Tryptophan => L-Formylkynurenine. L-Tryptophan + Oxygen <=> L-Formylkynurenine (R00678, EC 1.13.11.11). Catalysed by tryptophan 2,3-dioxygenase: kynA (AFA_17340).
- 3-Hydroxy-L-kynurenine => 3-Hydroxyanthranilate. 3-Hydroxy-L-kynurenine + H2O <=> 3-Hydroxyanthranilate + L-Alanine (R02668, EC 3.7.1.3). Catalysed by kynureninase: kynU (AFA_02245), AFA_06600.
- 3-Hydroxyanthranilate => Cinnavalininate. 2 3-Hydroxyanthranilate + 4 Oxygen <=> Cinnavalininate + 2 Superoxide + 2 Hydrogen peroxide + 2 H+ (R02670, EC 1.11.1.6). Catalysed by catalase: AFA_12060, AFA_18595.
- Indole-3-acetaldehyde => Indole-3-acetate. Indole-3-acetaldehyde + NAD+ + H2O <=> Indole-3-acetate + NADH + H+ (R02678, EC 1.2.1.3). Catalysed by aldehyde dehydrogenase (NAD+): AFA_03410.
- (Indol-3-yl)acetamide => Indole-3-acetate. (Indol-3-yl)acetamide + H2O <=> Indole-3-acetate + Ammonia (R03096, EC 3.5.1.4, 3.5.1.-). Catalysed by amidase: AFA_10145; indoleacetamide hydrolase: AFA_14815.
- 3-Indoleacetonitrile => Indole-3-acetate. 3-Indoleacetonitrile + 2 H2O <=> Indole-3-acetate + Ammonia (R03093, EC 3.5.5.1). Catalysed by nitrilase: AFA_00285, AFA_16785.
- L-Formylkynurenine => Formylanthranilate. L-Formylkynurenine + H2O <=> Formylanthranilate + L-Alanine (R03936, EC 3.7.1.3). Catalysed by kynureninase: kynU, AFA_06600.
- L-Kynurenine => Anthranilate. L-Kynurenine + H2O <=> Anthranilate + L-Alanine (R00987, EC 3.7.1.3). Catalysed by kynureninase: kynU, AFA_06600.
- 2-Oxoadipate => Glutaryl-CoA. 2-Oxoadipate + CoA + NAD+ <=> Glutaryl-CoA + CO2 + NADH + H+ (R01933, EC 1.2.1.-). Catalysed by dihydrolipoyl dehydrogenase: lpdA (AFA_04905), lpdA (AFA_10275), AFA_10330; 2-oxoglutarate dehydrogenase E2 component (dihydrolipoamide succinyltransferase): AFA_04900.
- Glutaryl-CoA => Crotonoyl-CoA. Glutaryl-CoA + Electron-transferring flavoprotein <=> Crotonoyl-CoA + Reduced electron-transferring flavoprotein + CO2 (R02488, EC 1.3.8.6). Catalysed by glutaryl-CoA dehydrogenase: AFA_03465.
- Crotonoyl-CoA => (S)-3-Hydroxybutanoyl-CoA. (S)-3-Hydroxybutanoyl-CoA <=> Crotonoyl-CoA + H2O (R03026, EC 4.2.1.17). Catalysed by enoyl-CoA hydratase: AFA_16650; 3-hydroxyacyl-CoA dehydrogenase / enoyl-CoA hydratase / 3-hydroxybutyryl-CoA epimerase: AFA_18165.
- (S)-3-Hydroxybutanoyl-CoA => Acetoacetyl-CoA. (S)-3-Hydroxybutanoyl-CoA + NAD+ <=> Acetoacetyl-CoA + NADH + H+ (R01975, EC 1.1.1.35). Catalysed by 3-hydroxyacyl-CoA dehydrogenase / enoyl-CoA hydratase / 3-hydroxybutyryl-CoA epimerase: AFA_18165.
- Acetoacetyl-CoA => Acetyl-CoA. 2 Acetyl-CoA <=> CoA + Acetoacetyl-CoA (R00238, EC 2.3.1.9). Catalysed by acetyl-CoA C-acetyltransferase: AFA_00680, AFA_10445, AFA_10450, AFA_14015, AFA_18160.
- 5-Hydroxyindoleacetaldehyde => 5-Hydroxyindoleacetate. 5-Hydroxyindoleacetaldehyde + NAD+ + H2O <=> 5-Hydroxyindoleacetate + H+ + NADH (R04903, EC 1.2.1.3). Catalysed by aldehyde dehydrogenase (NAD+): AFA_03410.

Name of this pathway: Tryptophan metabolism - Alcaligenes faecalis JQ135
KEGG pathway afq00380
Class: Metabolism > Amino acid metabolism
